SRR9274745.asm1 (Gibbons-Lab/2021_microbiome_course_data): Valine, leucine and isoleucine degradation
Organism: an organism or community that the file does not name
6 reactions and 4 genes.
The model file names no subsystems; reactions are grouped by the subsystem or pathway that their identifiers have in BiGG, VMH, KEGG or MetaCyc, so a group may be only a fragment of its pathway.

reaction | equation | compartment | EC | gene rule | PMID
3-hydroxyacyl-CoA dehydratase (3-hydroxyisobutyryl-CoA) (mitochondria) | 2-Methylprop-2-enoyl-CoA + H2O → (S)-3-Hydroxyisobutyryl-CoA | cytosol | 4.2.1.17 | - | -
Methylcrotonoyl-CoA carboxylase | 3-Methylbut-2-enoyl-CoA + ATP + Bicarbonate → 3-Methylglutaconyl-CoA + ADP + H+ + Phosphate | cytosol | 6.4.1.4 | k141_27_12 or (k141_27_12 and k141_27_13) | -
Methylglutaconyl-CoA hydratase | 3-Methylglutaconyl-CoA + H2O ⇌ Hydroxymethylglutaryl CoA | cytosol | 4.2.1.18 | - | -
2-oxoisovalerate dehydrogenase (acylating; 4-methyl-2-oxopentaoate) | 4-Methyl-2-oxopentanoate + CoA + NAD+ ⇌ CO2 + Isovaleryl-CoA + NADH | cytosol | 1.2.1.25 | k141_18_56 or k141_66_81 | -
2-oxoisovalerate dehydrogenase (acylating; 3-methyl-2-oxobutanoate) | 3-Methyl-2-oxobutanoate + CoA + NAD+ → CO2 + Isobutyryl-CoA + NADH | cytosol | 1.2.1.25 | k141_18_56 or k141_66_81 | -
2-oxoisovalerate dehydrogenase (acylating; 3-methyl-2-oxopentanoate) | (S)-3-Methyl-2-oxopentanoate + CoA + NAD+ → 2-Methylbutanoyl-CoA + CO2 + NADH | cytosol | 1.2.1.25 | k141_18_56 or k141_66_81 | -